One subsystem of Salmonella enterica subsp. enterica serovar Typhimurium str. LT2 (cnapy-org/metabolic-pathway-maps), a genome-scale metabolic model of Salmonella enterica subsp. enterica serovar Typhimurium str. LT2: 20 reactions and 21 genes.

- L-Alanine + ATP + TRNA(Ala) -> L-Alanyl-tRNA(Ala) + AMP + Diphosphate in the cytosol. Alanyl-tRNA synthetase (EC 6.1.1.7), encoded by alaS.
- L-Arginine + ATP + TRNA(Arg) -> AMP + L-Arginyl-tRNA(Arg) + Diphosphate in the cytosol. Arginyl-tRNA synthetase (EC 6.1.1.19), encoded by argS.
- L-Asparagine + ATP + TRNA(Asn) -> AMP + L-Asparaginyl-tRNA(Asn) + H+ + Diphosphate in the cytosol. Asparaginyl tRNA synthetase (EC 6.1.1.22), encoded by asnS.
- L-Aspartate + ATP + TRNA(Asp) -> AMP + L-Aspartyl-tRNA(Asp) + Diphosphate in the cytosol. Aspartyl-tRNA synthetase (EC 6.1.1.12, 6.1.1.23), encoded by aspS.
- ATP + L-Cysteine + TRNA(Cys) -> AMP + L-Cysteinyl-tRNA(Cys) + Diphosphate in the cytosol. Cysteinyl-tRNA synthetase (EC 6.1.1.15, 6.1.1.16), encoded by cysS.
- ATP + L-Glutamine + TRNA(Gln) -> AMP + L-Glutaminyl-tRNA(Gln) + Diphosphate in the cytosol. Glutaminyl-tRNA synthetase (EC 6.1.1.18), encoded by glnS.
- ATP + Glycine + TRNA(Gly) -> AMP + Glycyl-tRNA(Gly) + Diphosphate in the cytosol. Glycyl-tRNA synthetase (EC 6.1.1.14), encoded by glyS and glyQ.
- ATP + L-Histidine + TRNA(His) -> AMP + L-Histidyl-tRNA(His) + Diphosphate in the cytosol. Histidyl-tRNA synthetase (EC 6.1.1.21), encoded by hisS.
- ATP + L-Isoleucine + TRNA(Ile) -> AMP + L-Isoleucyl-tRNA(Ile) + Diphosphate in the cytosol. Isoleucyl-tRNA synthetase (EC 6.1.1.5), encoded by ileS.
- ATP + L-Leucine + TRNA(Leu) -> AMP + L-Leucyl-tRNA(Leu) + Diphosphate in the cytosol. Leucyl-tRNA synthetase (EC 6.1.1.4), encoded by leuS.
- ATP + L-Lysine + TRNA(Lys) -> AMP + L-Lysine-tRNA (Lys) + Diphosphate in the cytosol. Lysyl-tRNA synthetase (EC 6.1.1.6), encoded by lysS.
- ATP + L-Methionine + TRNA(Met) -> AMP + L-Methionyl-tRNA (Met) + Diphosphate in the cytosol. Methionyl-tRNA synthetase (EC 6.1.1.10), encoded by metG.
- 10-Formyltetrahydrofolate + L-Methionyl-tRNA (Met) -> N-Formylmethionyl-tRNA + H+ + 5,6,7,8-Tetrahydrofolate in the cytosol. Methionyl-tRNA formyltransferase (EC 2.1.2.9), encoded by fmt.
- ATP + L-Phenylalanine + TRNA(Phe) -> AMP + L-Phenylalanyl-tRNA(Phe) + Diphosphate in the cytosol. Phenylalanyl-tRNA synthetase (EC 6.1.1.20), encoded by pheT and pheS.
- ATP + L-Proline + TRNA(Pro) -> AMP + Diphosphate + L-Prolyl-tRNA(Pro) in the cytosol. Prolyl-tRNA synthetase (EC 6.1.1.15), encoded by proS.
- ATP + L-Serine + TRNA(Ser) -> AMP + Diphosphate + L-Seryl-tRNA(Ser) in the cytosol. Seryl-tRNA synthetase (EC 6.1.1.11), encoded by serS.
- ATP + L-Serine + TRNA(SeCys) -> AMP + Diphosphate + L-Seryl-tRNA(Sec) in the cytosol. Seryl-tRNA synthetase (selenocystein) (EC 6.1.1.11), encoded by serS.
- Selenophosphate + L-Seryl-tRNA(Sec) -> H+ + Phosphate + L-Selenocysteinyl-tRNA(Sec) in the cytosol. Selenocysteine synthase (EC 2.9.1.1), encoded by selA.
- ATP + L-Threonine + TRNA(Thr) -> AMP + Diphosphate + L-Threonyl-tRNA(Thr) in the cytosol. Threonyl-tRNA synthetase (EC 6.1.1.3), encoded by thrS.
- ATP + TRNA(Trp) + L-Tryptophan -> AMP + Diphosphate + L-Tryptophanyl-tRNA(Trp) in the cytosol. Tryptophanyl-tRNA synthetase (EC 6.1.1.2), encoded by trpS.

Subsystem: tRNA Charging